Path2Models BMID000000142615: Polyketide sugar unit biosynthesis
Organism: Eubacterium rectale M104/1
4 reactions and 4 genes.
The model assigns no subsystems; reactions are grouped by the KEGG pathway of their KEGG reaction, so a group may be only a fragment of its pathway. Arrows are two-way because the pipeline did not curate directions.

reaction | equation | compartment | EC | gene rule | PMID
dTDP-6-deoxy-L-talose:NADP+ 4-oxidoreductase | H(+) + dTDP-4-dehydro-6-deoxy-L-mannose(2-) + NADPH <=> NADP(+) + dTDP-6-deoxy-beta-L-mannose | intracellular | 1.1.1.133, 1.1.1.134 | ERE_08950 | -
dTDP-4-dehydro-6-deoxy-D-glucose 3,5-epimerase | dTDP-4-dehydro-6-deoxy-L-mannose(2-) <=> dTDP-4-dehydro-6-deoxy-alpha-D-glucose | intracellular | 5.1.3.13 | ERE_08940 | -
dTDPglucose 4,6-hydro-lyase | H2O + dTDP-4-dehydro-6-deoxy-alpha-D-glucose <=> dTDP-alpha-D-glucose | intracellular | 4.2.1.46 | ERE_08960 | -
dTTP:alpha-D-glucose-1-phosphate thymidylyltransferase | H(+) + diphosphate(3-) + dTDP-alpha-D-glucose <=> H(+) + dTTP(3-) + alpha-D-glucose 1-phosphate(2-) | intracellular | 2.7.7.24, 2.7.7.33 | ERE_08970 | -

Genes: ERE_08950, ERE_08940, ERE_08960, ERE_08970